Nucleotide Metabolism in an organism or community that the file does not name
Subsystem of SRR9274703.asm1 (Gibbons-Lab/2021_microbiome_course_data), a genome-scale metabolic model of an organism or community that the file does not name. It holds 47 reactions and 17 genes.
The model file names no subsystems; reactions are grouped by the subsystem or pathway that their identifiers have in BiGG, VMH, KEGG or MetaCyc, so a group may be only a fragment of its pathway.

reaction | equation | compartment | EC | gene rule | PMID
ADK2: Adenylate kinase (Inorganic triphosphate) | AMP + Inorganic triphosphate <=> ADP + Diphosphate | cytosol | 2.7.4.3 | k141_68_72 | -
ADK2_1: Adenylate kinase (Inorganic triphosphate) | AMP + Inorganic triphosphate <=> ADP + Diphosphate | cytosol | - | k141_68_72 | -
AIRC4: NCAIR synthetase and NCAIR mutase | 5-amino-1-(5-phospho-D-ribosyl)imidazole + ATP + Bicarbonate => 5-amino-1-(5-phospho-D-ribosyl)imidazole-4-carboxylate + ADP + H+ + Phosphate | cytosol | - | k141_143_22 | -
ASPCT_2: Aspartate carbamoyltransferase | L-Aspartate + Carbamoyl phosphate => N-Carbamoyl-L-aspartate + H+ + Phosphate | cytosol | - | k141_85_14 | -
ATPX5P: ATP pyridoxal 5'-phosphotransferase | ATP + Pyridoxamine => ADP + Pyridoxamine 5'-phosphate + H+ | cytosol | - | k141_22_25 | -
CDDTPP: DTTP cytidine 5'-phosphotransferase | Cytidine + DTTP <=> CMP + DTDP + H+ | cytosol | - | k141_147_138 | -
CMPDAi: CMP deaminase | CMP + H2O + H+ => Ammonium + UMP | cytosol | 3.5.4.12 | k141_98_40 | -
CTPS1: CTP synthase  NH3 | ATP + Ammonium + UTP => ADP + CTP + 2 H+ + Phosphate | cytosol | 6.3.4.2 | k141_85_50 | -
CYTDK1_1: Cytidine kinase (ATP) | ATP + Cytidine => ADP + CMP + H+ | cytosol | - | k141_147_138 | -
CYTDK2_1: Cytidine kinase (GTP) | Cytidine + GTP => CMP + GDP + H+ | cytosol | - | k141_147_138 | -
CYTK11_1: Cytidylate kinase (dCMP,dGTP) | Cytidine + DGTP <=> CMP + DGDP + H+ | cytosol | - | k141_147_138 | -
DACTPP: DATP cytidine 5'-phosphotransferase | Cytidine + DATP => CMP + DADP + H+ | cytosol | - | k141_147_138 | -
DAUPP: DATP uridine 5'-phosphotransferase | DATP + Uridine => DADP + UMP + H+ | cytosol | - | k141_147_138 | -
DCPP: DCTP cytidine 5'-phosphotransferase | Cytidine + DCTP => CMP + DCDP + H+ | cytosol | - | k141_147_138 | -
DGUPP: DGTP uridine 5'-phosphotransferase | DGTP + Uridine => DGDP + UMP + H+ | cytosol | - | k141_147_138 | -
DHORD6: Dihydoorotic acid dehydrogenase NAD | (S)-Dihydroorotate + NAD+ => H+ + NADH + Orotate | cytosol | - | k141_124_27 and k141_124_28 | -
DRBK_1: Deoxyribokinase | ATP + Deoxyribose => 2-Deoxy-D-ribose 5-phosphate + ADP + H+ | cytosol | - | k141_42_42 | -
DTUPP: DTTP uridine 5'-phosphotransferase | DTTP + Uridine => DTDP + UMP + H+ | cytosol | - | k141_147_138 | -
DUCYTP: DUTP cytidine 5'-phosphotransferase | Cytidine + DUTP => CMP + DUDP + H+ | cytosol | - | k141_147_138 | -
DUUPP: DUTP uridine 5'-phosphotransferase | DUTP + Uridine => DUDP + UMP + H+ | cytosol | - | k141_147_138 | -
GLUTRS_3: Glutamyl-tRNA synthetase | ATP + L-Glutamate + TRNA (Glu) => AMP + L-Glutamyl-tRNA(Glu) + Diphosphate | cytosol | - | k141_39_13 | -
MCSNAH: 5-Methylcytosine aminohydrolase | 5-Methylcytosine + H2O + H+ => Ammonium + Thymine | cytosol | 3.5.4.1 | k141_128_67 | -
NTPP10_1: Nucleoside triphosphate pyrophosphorylase (ditp) | DITP(4-) + H2O => DIMP C10H12N4O7P + Diphosphate + H+ | cytosol | - | k141_83_9 | -
NTPP11_1: Nucleoside triphosphate pyrophosphorylase (xtp) | H2O + XTP => Diphosphate + Xanthosine 5'-phosphate + H+ | cytosol | - | k141_83_9 | -
NTPP1_1: Nucleoside triphosphate pyrophosphorylase (dgtp) | DGTP + H2O => DGMP + Diphosphate + H+ | cytosol | - | k141_83_9 | -
NTPP2_1: Nucleoside triphosphate pyrophosphorylase (gtp) | GTP + H2O => GMP + Diphosphate + H+ | cytosol | - | k141_83_9 | -
NTPP8_1: Nucleoside triphosphate pyrophosphorylase (utp) | H2O + UTP => Diphosphate + UMP + H+ | cytosol | - | k141_83_9 | -
NTPP9_1: Nucleoside triphosphate pyrophosphorylase (itp) | H2O + ITP => IMP + Diphosphate + H+ | cytosol | - | k141_83_9 | -
PUNP1_1: Purine-nucleoside phosphorylase (Adenosine) | Adenosine + Phosphate <=> Adenine + Alpha-D-Ribose 1-phosphate | cytosol | - | k141_76_147 | -
PUNP2_1: Purine-nucleoside phosphorylase (Deoxyadenosine) | Deoxyadenosine + Phosphate <=> 2-Deoxy-D-ribose 1-phosphate + Adenine | cytosol | - | k141_76_147 | -
DURIPP_1: Deoxyuridine phosphorylase | Deoxyuridine + Phosphate <=> 2-Deoxy-D-ribose 1-phosphate + Uracil | cytosol | - | k141_76_147 | -
PUNP4_1: Purine-nucleoside phosphorylase (Deoxyguanosine) | Deoxyguanosine + Phosphate <=> 2-Deoxy-D-ribose 1-phosphate + Guanine | cytosol | - | k141_76_147 | -
PUNP6_1: Purine-nucleoside phosphorylase (Deoxyinosine) | Deoxyinosine + Phosphate <=> 2-Deoxy-D-ribose 1-phosphate + Hypoxanthine | cytosol | - | k141_76_147 | -
PUNP5_1: Purine-nucleoside phosphorylase (Inosine) | Inosine + Phosphate <=> Hypoxanthine + Alpha-D-Ribose 1-phosphate | cytosol | - | k141_76_147 | -
PUNP7_1: Purine-nucleoside phosphorylase (Xanthosine) | Phosphate + Xanthosine <=> Alpha-D-Ribose 1-phosphate + Xanthine | cytosol | - | k141_76_147 | -
PYNP1_1: Pyrimidine-nucleoside phosphorylase (cytosine) | Cytidine + Phosphate <=> Cytosine + Alpha-D-Ribose 1-phosphate | cytosol | - | - | -
PUNP3_1: Purine-nucleoside phosphorylase (Guanosine) | Guanosine + Phosphate => Guanine + Alpha-D-Ribose 1-phosphate | cytosol | - | k141_76_147 | -
TMDK1_1: Thymidine kinase (ATP:thymidine) | ATP + Thymidine => ADP + DTMP + H+ | cytosol | - | k141_50_9 | -
UCPP: UTP cytidine 5'-phosphotransferase | Cytidine + UTP => CMP + UDP + H+ | cytosol | - | k141_147_138 | -
UDCTPP: DCTP uridine 5'-phosphotransferase | DCTP + Uridine => DCDP + UMP + H+ | cytosol | - | k141_147_138 | -
UDUPP: UTP uridine 5'-phosphotransferase | Uridine + UTP => UDP + UMP + H+ | cytosol | - | k141_147_138 | -
URIK1_1: Uridine kinase (ATP:Uridine) | ATP + Uridine => ADP + UMP + H+ | cytosol | - | k141_147_138 | -
URIK2_1: Uridine kinase (GTP:Uridine) | GTP + Uridine => GDP + UMP + H+ | cytosol | - | k141_147_138 | -
URIK3_1: Uridine kinase (ITP:Uridine) | ITP + Uridine => IDP + UMP + H+ | cytosol | - | k141_147_138 | -
UUPP: ITP cytidine 5'-phosphotransferase | Cytidine + ITP => CMP + IDP + H+ | cytosol | - | k141_121_83 | -
DURIK1_1: Deoxyuridine kinase (ATP:Deoxyuridine) | ATP + Deoxyuridine => ADP + DUMP + H+ | cytosol | - | k141_50_9 | -
NTD1_1: 5'-nucleotidase (dUMP) | DUMP + H2O => Deoxyuridine + Phosphate | cytosol | - | k141_50_9 or k141_70_55 | -